A KEGG organism pathway
Organism: Rhizobium sp. Pop5 (Prokaryotes > Bacteria > Alphaproteobacteria > Rhizobium)
Projected from a reference pathway through KEGG orthologs, so not all of it need apply to this organism.
Only part of this genome's gene assignments is listed here.

Interactions and regulation (reference wiring, genes placed by orthology)
Cobamide coenzyme activates scpA.

Genes
metH (NE852_15250): 5-methyltetrahydrofolate--homocysteine methyltransferase [K00548; EC 2.1.1.13]
scpA (NE852_27445): methylmalonyl-CoA mutase [K01847; EC 5.4.99.2]

Name of this pathway: Cobalamin transport and metabolism - Rhizobium sp. Pop5
KEGG pathway rhip04980
Class: Organismal Systems > Digestive system
